One subsystem of yeastGEM (demilappa/WorkshopTest1), a genome-scale metabolic model of an organism or community that the file does not name: 11 reactions and 11 genes.
The model file names no subsystems; reactions are grouped by the subsystem or pathway that their identifiers have in BiGG, VMH, KEGG or MetaCyc, so a group may be only a fragment of its pathway.

1. glutamyl-tRNA synthetase, EC 6.1.1.17
   ATP + L-glutamate + tRNA(Glu) -> AMP + diphosphate + Glu-tRNA(Glu)  (cytoplasm)
   Genes: GUS1 [YGL245W]

2. glutamyl-tRNA synthetase, EC 6.1.1.17
   ATP + L-glutamate + tRNA(Glu) -> AMP + diphosphate + Glu-tRNA(Glu)  (mitochondrion)
   Genes: MSE1 [YOL033W]
   Evidence: PMID 7607232

3. porphobilinogen synthase, EC 4.2.1.24
   2 5-aminolevulinate -> H+ + 2 H2O + porphobilinogen  (cytoplasm)
   Genes: HEM2 [YGL040C]

4. protoporphyrinogen oxidase, EC 1.3.3.4
   3 oxygen + 2 protoporphyrinogen -> 6 H2O + 2 protoporphyrin  (mitochondrion)
   Genes: HEM14 [YER014W]

5. ferrochelatase, EC 4.99.1.1
   iron + protoporphyrin -> ferroheme b + 2 H+  (mitochondrion)
   Genes: HEM15 [YOR176W]

6. Heme O synthase, EC 2.5.1.-
   farnesyl diphosphate + ferroheme b + H2O -> diphosphate + heme o  (mitochondrion)
   Genes: COX10 [YPL172C]
   Evidence: PMID 11788607

7. sirohydrochlorin ferrochetalase, EC 1.3.1.76, 4.99.1.4
   iron + sirohydrochlorin -> 3 H+ + siroheme  (cytoplasm)
   Genes: MET8 [YBR213W]
   Evidence: PMID 11980703

8. uroporphyrinogen-III synthase, EC 4.2.1.75
   preuroporphyrinogen -> H2O + uroporphyrinogen III  (cytoplasm)
   Genes: HEM4 [YOR278W]

9. uroporphyrinogen decarboxylase (uroporphyrinogen III), EC 4.1.1.37
   4 H+ + uroporphyrinogen III -> 4 carbon dioxide + coproporphyrinogen III  (cytoplasm)
   Genes: HEM12 [YDR047W]

10. coproporphyrinogen oxidase (O2 required), EC 1.3.3.3
   coproporphyrinogen III + 2 H+ + oxygen -> 2 carbon dioxide + 2 H2O + protoporphyrinogen  (cytoplasm)
   Genes: HEM13 [YDR044W]

11. uroporphyrinogen methyltransferase, EC 2.1.1.107
   2 S-adenosyl-L-methionine + uroporphyrinogen III -> H+ + precorrin-2 + 2 S-adenosyl-L-homocysteine  (cytoplasm)
   Genes: MET1 [YKR069W]

Subsystem: Porphyrin and chlorophyll metabolism